One subsystem of 451.12 (emmamglass/PATHGENN), a genome-scale metabolic model of Legionella micdadei: 7 reactions and 5 genes.
The model file names no subsystems; reactions are grouped by the subsystem or pathway that their identifiers have in BiGG, VMH, KEGG or MetaCyc, so a group may be only a fragment of its pathway.
The model names genes by KEGG entries, such as tmc:LMI_2021. These are probably homologs, not this organism's own genes.

1. 3-hydroxy-5-methylhex-4-enoyl-CoA hydro-lyase, EC 4.2.1.-, 4.2.1.17
   (2E)-5-Methylhexa-2,4-dienoyl-CoA + H2O <-> 3-Hydroxy-5-methylhex-4-enoyl-CoA  (cytosol)
   Genes: tmc:LMI_2021 or tmc:LMI_1447

2. 3-hydroxy-5-methylhex-4-enoyl-CoA:NAD+ oxidoreductase, EC 1.1.1.35
   NAD + 3-Hydroxy-5-methylhex-4-enoyl-CoA <-> 5-Methyl-3-oxo-4-hexenoyl-CoA + NADH + H+  (cytosol)
   Genes: tmc:LMI_1447

3. 3-methylcrotonyl-CoA:acetyl-CoA C-acyltransferase, EC 2.3.1.-, 2.3.1.16
   5-Methyl-3-oxo-4-hexenoyl-CoA + CoA <-> Acetyl-CoA + Dimethylacryloyl-CoA  (cytosol)
   Genes: tmc:LMI_1555

4. 7-methyl-3-oxo-6-octenoyl-CoA:acetyl-CoA C-acyltransferase, EC 2.3.1.-, 2.3.1.16
   7-Methyl-3-oxo-6-octenoyl-CoA + CoA <-> 5-Methylhex-4-enoyl-CoA + Acetyl-CoA  (cytosol)
   Genes: tmc:LMI_1555

5. rxn07876, EC 1.2.1.-
   (R)-(+)-Citronellal + H2O + NAD <-> Citronellate + NADH + 2 H+  (cytosol)
   Genes: tmc:LMI_1745

6. rxn07885, EC 1.2.1.-
   (S)-(-)-Citronellal + H2O + NAD <-> NADH + 2 H+ + Citronellate  (cytosol)
   Genes: tmc:LMI_1745

7. 3-Hydroxy-3-(4-Methylpent-3-En-1-Yl)Glutaryl-Coa Acetate-Lyase (7-Methyl-3-Oxooct-6-Enoyl-Coa-Forming), EC 4.1.3.26, 4.1.3.4
   3-Hydroxy-3-(4-methylpent-3-en-1-yl)glutaryl-CoA <-> 7-Methyl-3-oxo-6-octenoyl-CoA + Acetate  (cytosol)
   Genes: tmc:LMI_0961

Genes: tmc:LMI_2021, tmc:LMI_1447, tmc:LMI_1745, tmc:LMI_1555, tmc:LMI_0961

Subsystem: Geraniol degradation